Model Exported from COBRA Toolbox (emilpaulitz/PCM): MetaCyc:L-glutamate biosynthesis V
Organism: an organism or community that the file does not name
3 reactions and 3 genes.

1. L-glutamate:ferredoxin oxidoreductase (transaminating), EC 1.4.7.1
   alpha-Ketoglutarate, 2-Oxoglutarate + Glutamine + 2 H+, proton + 2 Reduced ferredoxin + 0.30047 prot_G00565 => 2 Glutamate + 2 Oxidized ferredoxin  (chloroplast)
   Genes: ATTul_0_2G40030

2. L-glutamate:ferredoxin oxidoreductase (transaminating), EC 1.4.7.1
   alpha-Ketoglutarate, 2-Oxoglutarate + Glutamine + 2 H+, proton + 2 Reduced ferredoxin + 0.298901 prot_G01443 => 2 Glutamate + 2 Oxidized ferredoxin  (chloroplast)
   Genes: ATTul_0_5G12960

3. L-glutamate:ferredoxin oxidoreductase (transaminating), EC 1.4.7.1
   alpha-Ketoglutarate, 2-Oxoglutarate + Glutamine + 2 H+, proton + 2 Reduced ferredoxin + 0.40953 prot_G01286 => 2 Glutamate + 2 Oxidized ferredoxin  (chloroplast)
   Genes: ATTul_0_5G51990